Methane metabolism in Alistipes ihumii AP11
Subsystem of 1211813.139 (emmamglass/ProbioticsAndWomensHealth), a genome-scale metabolic model of Alistipes ihumii AP11. It holds 6 reactions and 9 genes.
The model file names no subsystems; reactions are grouped by the subsystem or pathway that their identifiers have in BiGG, VMH, KEGG or MetaCyc, so a group may be only a fragment of its pathway.
Gene identifiers with a prefix, such as pgi:PG_0425, appear to be sequence matches in KEGG and can belong to other species.

1. S-FORMYLGLUTATHIONE-HYDROLASE-RXN (rxn38706_c), EC 3.1.2.12
   S-Formylglutathione + H2O <=> GSH + Formate + H+  (cytosol)
   Genes: pgi:PG_0425

2. Formate dehydrogenase (NADP+) (rxn33750_c), EC 1.17.1.10, 1.2.1.43
   NADP + Formate => NADPH + CO2  (cytosol)
   Genes: psel:GM415_12865 or dgi:Desgi_0792

3. Phosphofructokinase (rxn34257_c), EC 2.7.1.11
   D-fructose-6-phosphate + ATP <=> D-fructose-1,6-bisphosphate + ADP + H+  (cytosol)
   Genes: ald:GFH31_01850 or ald:GFH31_08115

4. Fructose-Bisphosphate Aldolase, Putative (rxn31335_c), EC 4.1.2.13
   Glycerone-phosphate + Glyceraldehyde3-phosphate <=> D-fructose-1,6-bisphosphate  (cytosol)
   Genes: ald:GFH31_07150 or ald:GFH31_02830

5. Coenzyme B:coenzyme M:methanophenazine oxidoreductase (rxn03126_c), EC 1.8.98.1
   CoM-S-S-CoB + Dihydromethanophenazine <=> HTP + Methanophenazine + CoM  (cytosol)
   Genes: tpz:Tph_c19580

6. 5,10-methylenetetrahydromethanopterin:glycine hydroxymethyltransferase (rxn15964_c), EC 2.1.2.-, 2.1.2.1
   H4MPT + L-Serine <=> 5,10-Methylenetetrahydromethanopterin + H2O + Glycine  (cytosol)
   Genes: ald:GFH31_11445